Pathway: Cobalamin transport and metabolism - Burkholderia cenocepacia J2315
KEGG pathway bcj04980
Organism: Burkholderia cenocepacia J2315 (Prokaryotes > Bacteria > Betaproteobacteria > Burkholderia)
Projected from a reference pathway through KEGG orthologs, so not all of it need apply to this organism.
Class: Organismal Systems > Digestive system

Interactions and regulation (reference wiring, genes placed by orthology):
- BCAL3286 [MMAB] activates Cob(II)alamin by binding.

Genes:
- BCAL3286: cobalamin adenosyltransferase protein [K00798; EC 2.5.1.17]
- metH1 (BCAL0681): putative 5-methyltetrahydrofolate--homocysteine methyltransferase [K00548; EC 2.1.1.13]
- metH2 (BCAL0682): putative 5-methyltetrahydrofolate--homocysteine methyltransferase [K00548; EC 2.1.1.13]
